Butanoate metabolism in Salmonella enterica subsp enterica serovar Enteritidis str 648898 4 5
Subsystem of AGORA2 Salmonella enterica subsp enterica serovar Enteritidis str 648898 4 5, a genome-scale metabolic model of Salmonella enterica subsp enterica serovar Enteritidis str 648898 4 5, version 2.01. It holds 12 reactions and 12 genes.

reaction | equation | compartment | EC | gene rule | PMID
(S)-3-Hydroxybutanoyl-coa[c] 3-epimerase | (S)-3-hydroxybutanoyl-CoA(4-) <=> (R)-3-hydroxybutanoyl-CoA(4-) | cytosol | 5.1.2.3 | (SEEE9845_RS39755 or SEEE9845_RS34165) or (SEEE9845_RS34165 or SEEE9845_RS39755) | -
(R)-3-Hydroxybutanoate:NAD+ oxidoreductase | (R)-3-hydroxybutyrate + NAD+ <=> Acetoacetate + H+ + NADH | cytosol | 1.1.1.30 | SEEE9845_RS36025 | -
Acetoacetate hydro-lyase | Acetoacetate <=> 3-Butynoate + H2O | cytosol | - | WP_000157764.1 | -
Acetyl-CoA:acetoacetyl-CoA transferase, reversible | Acetoacetyl-CoA + Acetate <=> Acetoacetate + Acetyl-CoA | cytosol | 2.8.3.8 | SEEE9845_RS42755 and SEEE9845_RS42755 | -
acetyl-CoA: 4-hydroxybutanoate CoA transferase | 4-Hydroxybutanoate + Acetyl-CoA <=> 4-Hydroxybutyryl-CoA + Acetate | cytosol | 2.8.3.- | SEEE9845_RS37050 | -
Acetyl-CoA:butyrate-CoA transferase, reversible | Acetate + Butanoyl-CoA <=> Acetyl-CoA + Butyrate | cytosol | 2.8.3.8 | SEEE9845_RS42755 and SEEE9845_RS42755 | -
Glutaconyl-1-CoA carboxy-lyase | Glutaconoyl-CoA <=> crotonoyl-CoA(4-) + CO2 | cytosol | - | WP_001180860.1 | -
acyl-CoA dehydrogenase (butanoyl-CoA) | crotonoyl-CoA(4-) + H+ + NADH <=> Butanoyl-CoA + NAD+ | cytosol | 1.3.8.1 | SEEE9845_RS41805 | -
glutaryl-CoA dehydrogenase | FAD + glutaryl-CoA(5-) + H+ => crotonoyl-CoA(4-) + CO2 + FADH2 | cytosol | 1.3.8.6 | - | -
Hydroxymethylglutaryl-CoA lyase | Hydroxymethylglutaryl-CoA => Acetoacetate + Acetyl-CoA | cytosol | 4.1.3.4 | SEEE9845_RS37060 | -
succinate-semialdehyde dehydrogenase (NAD), reversible | H2O + NAD+ + Succinic semialdehyde <=> 2 H+ + NADH + Succinate | cytosol | 1.2.1.16, 1.2.1.24 | SEEE9845_RS26210 or SEEE9845_RS35095 | -
succinate-semialdehyde dehydrogenase (NADP), reversible | H2O + NADP+ + Succinic semialdehyde <=> 2 H+ + NADPH + Succinate | cytosol | 1.2.1.16 | SEEE9845_RS29260 | -

Genes: SEEE9845_RS39755, SEEE9845_RS34165, WP_000157764.1, SEEE9845_RS42755, SEEE9845_RS37050, SEEE9845_RS41805, SEEE9845_RS36025, WP_001180860.1, SEEE9845_RS37060, SEEE9845_RS26210, SEEE9845_RS35095, SEEE9845_RS29260